One subsystem of RAW264_7_without metabolites (mabouelkheirdepauw/modelwithoutmetabolites), a genome-scale metabolic model of Mus musculus: 10 reactions and 22 genes.

reaction | equation | compartment | EC | gene rule | PMID
Glyoxylate oxidase | Glyoxylate + H2O + NAD+ => 2 H+ + NADH + Oxalate | cytoplasm | - | (Ldha) or (Uevld) or (Ldhb and Ldha) or (Ldhd) or (Ldhal6b) or (Ldhb) or (S0001) or (Ldhc) or (Ldhd) or (Ldhc) | -
Glycolate dehydrogenase (NADP) | Glyoxylate + H+ + NADPH => Glycolate + NADP+ | cytoplasm | 1.1.1.79 | Grhpr | -
(S)-2-hydroxy-acid oxidase | Glycolate + O2 => Glyoxylate + Hydrogen peroxide | peroxisome | 1.1.3.15 | (Hao2) or (Hao1) or (Hao2) | -
Hydroxypyruvate decarboxylase | H+ + Hydroxypyruvate => CO2 + Glycolaldehyde | cytoplasm | 4.1.1.40 | - | -
D-Fructose 1-phosphate D-glyceraldehyde-3-phosphate-lyase | D-Xylulose 1-phosphate <=> Dihydroxyacetone phosphate + Glycolaldehyde | cytoplasm | 4.1.2.19 | (Aldoa) or (Aldob) or (Aldoa) or (Aldoc) or (Aldoa) | -
Glycolaldehyde dehydrogenase | Glycolaldehyde + H2O + NAD+ => Glycolate + 2 H+ + NADH | cytoplasm | 1.2.1.21 | (Aldh3a1) or (Aldh9a1) or (Aldh1a2) or (Aldh3a2) or (S0001) or (Aldh1a2) or (Aldh3b1) or (Aldh1a1) or (Aldh1a2) or (Aldh7a1) or (Aldh1a3) | -
Hydroxypyruvate reductase (NADH) | H+ + Hydroxypyruvate + NADH => (S)-Glycerate + NAD+ | cytoplasm | - | (Ldhc) or (Ldhd) or (Ldhb) or (S0001) or (Ldhb and Ldha) or (Ldhal6b) or (Ldha) or (Ldhd) or (Ldhc) | -
Hydroxypyruvate reductase (NADPH) | H+ + Hydroxypyruvate + NADPH => (R)-Glycerate + NADP+ | cytoplasm | 1.1.1, 1.1.1.79, 1.1.1.81 | Grhpr | -
Glycerate kinase | ATP + (R)-Glycerate => D-Glycerate 2-phosphate + ADP + H+ | cytoplasm | 2.7.1.165, 2.7.1.31 | - | -
Ketohexokinase (D-xylulose) | ATP + D-Xylulose => ADP + H+ + D-Xylulose 1-phosphate | cytoplasm | - | (Khk) or (Khk) | -

Subsystem: Glyoxylate and Dicarboxylate Metabolism